Glycosphingolipid biosynthesis - ganglio series in Aequorivita sublithincola (strain DSM 14238 / LMG 21431 / ACAM 643 / 9-3)
Subsystem of Path2Models BMID000000142347, a genome-scale metabolic model of Aequorivita sublithincola (strain DSM 14238 / LMG 21431 / ACAM 643 / 9-3). It holds 2 reactions and 1 gene.
The model assigns no subsystems; reactions are grouped by the KEGG pathway of their KEGG reaction, so a group may be only a fragment of its pathway. Arrows are two-way because the pipeline did not curate directions.

reaction | equation | compartment | EC | gene rule | PMID
MNXR56880_i: (N-Acetylneuraminyl)-galactosylglucosylceramide N-acetylgalactosaminyltransferase | H(+) + UDP + beta-D-GalNAc-(1->4)-[alpha-Neu5Ac-(2->3)]-beta-D-Gal-(1->4)-beta-D-Glc-(1<->1')-Cer ⇌ UDP-N-acetyl-alpha-D-galactosamine + alpha-N-acetylneuraminyl-(2->3)-alpha-D-galactosyl-(1->4)-beta-D-glucosyl-(1<->1)-ceramide | intracellular | 2.4.1.165, 2.4.1.92 | Aeqsu_1088 | -
MNXR59672_i: N-Acetyl-D-galactosaminyl-(N-acetylneuraminyl)-D-galactosyl-D- glucosylceramide N-acetylhexosaminohydrolase | H2O + beta-D-GalNAc-(1->4)-[alpha-Neu5Ac-(2->3)]-beta-D-Gal-(1->4)-beta-D-Glc-(1<->1')-Cer ⇌ N-acetyl-D-galactosamine + alpha-N-acetylneuraminyl-(2->3)-alpha-D-galactosyl-(1->4)-beta-D-glucosyl-(1<->1)-ceramide | intracellular | 3.2.1.52 | Aeqsu_1088 | -